One subsystem of AGORA2 Helicobacter pylori NQ1707, a genome-scale metabolic model of Helicobacter pylori NQ1707, version 2.01: 24 reactions and 31 genes.
Reactions are grouped by the subsystem they have in other AGORA2 strains.

- 1-Pyrroline-4-hydroxy-2-carboxylate + H2O + H+ <=> 2,5-Dioxopentanoate + Ammonium in the cytoplasm. 1-Pyrroline-4-hydroxy-2-carboxylate aminohydrolase (decyclizing) (EC 3.5.4.22), encoded by HPNQ1707_RS07465. MetaNetX MNXR93752.
- 5-Deoxyadenosine + H2O => 5-deoxyribose + Adenine in the cytoplasm. 5-deoxyadenosine nuclosidase, no gene assigned.
- N(2)-acetyl-L-ornithine + Carbamoyl phosphate => N-Acetyl-L-citrulline + phosphate in the cytoplasm. N-acetylornithine carbamoyltransferase (EC 2.1.3.9), encoded by HPNQ1707_RS01145 or WP_001177258.1. MetaNetX MNXR8742.
- S-Adenosyl-L-methionine + H+ => S-Adenosylmethioninamine + CO2 in the cytoplasm. Adenosylmethionine Decarboxylase (EC 4.1.1.50), no gene assigned. Rhea 15984; KEGG R00178; MetaNetX MNXR95455.
- 4-Guanidinobutanamide + H2O => 4-Guanidinobutanoate + Ammonium in the cytoplasm. amidase (EC 3.5.1.4), encoded by HPNQ1707_RS03105. MetaNetX MNXR81677.
- 4-Aminobutanoate + L-arginine <=> 4-Guanidinobutanoate + Ornithine in the cytoplasm. L-Arginine:glycine amidinotransferase, encoded by WP_001155119.1 or HPNQ1707_RS07415.
- 2-Oxoglutarate + Ornithine => L-Glutamate 5-semialdehyde + L-glutamate in the cytoplasm. ornithine transaminase (EC 2.6.1.13), no gene assigned. MetaNetX MNXR32050.
- H2O + 2-Phenylacetamide => Ammonium + phenylacetate in the cytoplasm. amidase (EC 3.5.1.4), encoded by HPNQ1707_RS03105. MetaNetX MNXR81678.
- Acetamide + H2O => Acetate + Ammonium in the cytoplasm. amidase (EC 3.5.1.4), encoded by HPNQ1707_RS03105. MetaNetX MNXR81680.
- Acrylamide + H2O => acrylate + Ammonium in the cytoplasm. amidase (EC 3.5.1.4), encoded by HPNQ1707_RS03105. MetaNetX MNXR81681.
- L-arginine + H+ => agmatinium(2+) + CO2 in the cytoplasm. arginine decarboxylase (EC 4.1.1.19), encoded by WP_001158593.1 or HPNQ1707_RS00570. MetaNetX MNXR778.
- agmatinium(2+) + H2O => N-Carbamoylputrescine + Ammonium in the cytoplasm. Agmantine deiminase (EC 3.5.3.12), encoded by HPNQ1707_RS05775. MetaNetX MNXR81576.
- creatinine + H2O + H+ <=> N-Methylhydantoin + Ammonium in the cytoplasm. Creatinine iminohydrolase, encoded by HPNQ1707_RS02115 or WP_000825030.1 or HPNQ1707_RS02105.
- 2-Oxoglutarate + erythro-4-hydroxy-L-glutamate(1-) => 4-hydroxy-2-oxoglutarate(2-) + L-glutamate in the cytoplasm. L-Erythro-4-Hydroxyglutamate:2-Oxoglutarate Aminotransferase (EC 2.6.1.1), encoded by HPNQ1707_RS04580 or WP_001147068.1. MetaNetX MNXR33771.
- 4-hydroxy-2-oxoglutarate(2-) <=> glyoxylate + Pyruvate in the cytoplasm. 2-dehydro-3-deoxy-phosphogluconate aldolase (EC 4.1.2.14), encoded by (HPNQ1707_RS07685 and HPNQ1707_RS07685) or HPNQ1707_RS07685. MetaNetX MNXR1487.
- gamma-glutamyl-gamma-butyraldehyde + H2O + NADP+ <=> gamma-glutamyl-gamma aminobutyric acid + 2 H+ + NADPH in the cytoplasm. gamma-glutamyl-gamma aminobutyric acid dehydrogenase (EC 1.2.1.-), encoded by HPNQ1707_RS07380 or WP_000860948.1. MetaNetX MNXR2598.
- gamma-glutamyl-gamma-butyraldehyde + H2O + NAD+ <=> gamma-glutamyl-gamma aminobutyric acid + 2 H+ + NADH in the cytoplasm. Gamma-glutamyl-gamma aminobutyric acid dehydrogenase, NAD (EC 1.2.1.-), encoded by HPNQ1707_RS07380 or WP_000860948.1. MetaNetX MNXR85589.
- ATP + Reduced glutathione + Spermidine => ADP + Glutathionylspermidine + H+ + phosphate in the cytoplasm. Glutathionylspermidine synthetase (EC 6.3.1.8), encoded by WP_001197157.1. MetaNetX MNXR2823.
- 5-Methylthioadenosine + H2O => 5-Methylthio-D-ribose + Adenine in the cytoplasm. methylthioadenosine nucleosidase (EC 3.2.2.16), no gene assigned. MetaNetX MNXR3638.
- NADP+ + L-proline <=> 1-Pyrroline-5-carboxylate + 2 H+ + NADPH in the cytoplasm. L-ProlineNADP+ 5-oxidoreductase (EC 1.5.1.2), encoded by HPNQ1707_RS02625 or WP_000404569.1. MetaNetX MNXR7299.
- NAD+ + L-proline => 1-Pyrroline-5-carboxylate + 2 H+ + NADH in the cytoplasm. L-ProlineNAD+ 5-Oxidoreductase (EC 1.5.1.2, 1.5.99.8), encoded by WP_000404569.1 or HPNQ1707_RS02625. Rhea 14108; KEGG R01248; MetaNetX MNXR102303.
- FAD + L-proline => 1-Pyrroline-5-carboxylate + FADH2 + H+ in the cytoplasm. Proline Dehydrogenase (EC 1.5.-.-, 1.5.99.8), encoded by HPNQ1707_RS05745. KEGG R10507; MetaNetX MNXR103187.
- trans-4-hydroxy-L-proline + FAD <=> L-1-Pyrroline-3-hydroxy-5-carboxylate + FADH2 + H+ in the cytoplasm. Proline dehydrogenase (trans-4-Hydroxy-L-proline) (EC 1.5.99.8), encoded by HPNQ1707_RS05745. MetaNetX MNXR85051.
- H2O + 2 H+ + Urea => CO2 + 2 Ammonium in the cytoplasm. urease (EC 3.5.1.5), encoded by (HPNQ1707_RS01600 and HPNQ1707_RS01600 and HPNQ1707_RS01605) or ((HPNQ1707_RS01615 or WP_000583024.1) and HPNQ1707_RS01630 and (WP_000843194.1 or HPNQ1707_RS01620) and (HPNQ1707_RS01625 or ureG [WP_000238747.1])) or HPNQ1707_RS07945. MetaNetX MNXR84402.

Genes: HPNQ1707_RS07465, HPNQ1707_RS01145, WP_001177258.1, HPNQ1707_RS05775, HPNQ1707_RS03105, WP_001155119.1, HPNQ1707_RS07415, WP_001158593.1, HPNQ1707_RS00570, HPNQ1707_RS02115, WP_000825030.1, HPNQ1707_RS02105, HPNQ1707_RS07685, HPNQ1707_RS04580, WP_001147068.1, HPNQ1707_RS07380, WP_000860948.1, WP_001197157.1, HPNQ1707_RS02625, WP_000404569.1, HPNQ1707_RS05745, HPNQ1707_RS01600, HPNQ1707_RS01605, HPNQ1707_RS01615, WP_000583024.1, HPNQ1707_RS01630, WP_000843194.1, HPNQ1707_RS01620, HPNQ1707_RS01625, ureG, HPNQ1707_RS07945

Subsystem: Arginine and proline metabolism